Histidine metabolism - Burkholderia sp. THE68
KEGG pathway burt00340
Organism: Burkholderia sp. THE68 (Prokaryotes > Bacteria > Betaproteobacteria > Burkholderia)
Projected from a reference pathway through KEGG orthologs, so not all of it need apply to this organism.
Only part of this genome's gene assignments is listed here.
Class: Metabolism > Amino acid metabolism

## Histidine biosynthesis, PRPP => histidine (module M00026, complete in this genome)
1) 5-Phospho-alpha-D-ribose 1-diphosphate <=> 1-(5-Phospho-D-ribosyl)-ATP. 1-(5-Phospho-D-ribosyl)-ATP + Diphosphate <=> ATP + 5-Phospho-alpha-D-ribose 1-diphosphate (R01071, EC 2.4.2.17). Catalysed by ATP phosphoribosyltransferase: hisG (BTHE68_22630); ATP phosphoribosyltransferase regulatory subunit: hisZ (BTHE68_14170).
2) 1-(5-Phospho-D-ribosyl)-ATP => Phosphoribosyl-AMP. 1-(5-Phospho-D-ribosyl)-ATP + H2O <=> Phosphoribosyl-AMP + Diphosphate (R04035, EC 3.6.1.31). Catalysed by phosphoribosyl-ATP pyrophosphohydrolase: hisE (BTHE68_22540).
3) Phosphoribosyl-AMP => 5-(5-Phospho-D-ribosylaminoformimino)-1-(5-phosphoribosyl)-imidazole-4-carboxamide. Phosphoribosyl-AMP + H2O <=> 5-(5-Phospho-D-ribosylaminoformimino)-1-(5-phosphoribosyl)-imidazole-4-carboxamide (R04037, EC 3.5.4.19). Catalysed by phosphoribosyl-AMP cyclohydrolase: hisI (BTHE68_22550).
4) 5-(5-Phospho-D-ribosylaminoformimino)-1-(5-phosphoribosyl)-imidazole-4-carboxamide => N-(5'-Phospho-D-1'-ribulosylformimino)-5-amino-1-(5''-phospho-D-ribosyl)-4-imidazolecarboxamide. Reaction R04640.
5) N-(5'-Phospho-D-1'-ribulosylformimino)-5-amino-1-(5''-phospho-D-ribosyl)-4-imidazolecarboxamide => D-erythro-1-(Imidazol-4-yl)glycerol 3-phosphate. N-(5'-Phospho-D-1'-ribulosylformimino)-5-amino-1-(5''-phospho-D-ribosyl)-4-imidazolecarboxamide + L-Glutamine <=> D-erythro-1-(Imidazol-4-yl)glycerol 3-phosphate + 1-(5'-Phosphoribosyl)-5-amino-4-imidazolecarboxamide + L-Glutamate (R04558, EC 4.3.2.10). Catalysed by imidazole glycerol-phosphate synthase subunit HisF: hisF (BTHE68_22560); imidazole glycerol-phosphate synthase subunit HisH: hisH (BTHE68_22580).
6) D-erythro-1-(Imidazol-4-yl)glycerol 3-phosphate => 3-(Imidazol-4-yl)-2-oxopropyl phosphate. D-erythro-1-(Imidazol-4-yl)glycerol 3-phosphate <=> 3-(Imidazol-4-yl)-2-oxopropyl phosphate + H2O (R03457, EC 4.2.1.19). Catalysed by imidazoleglycerol-phosphate dehydratase: hisB (BTHE68_22600).
7) 3-(Imidazol-4-yl)-2-oxopropyl phosphate <=> L-Histidinol phosphate. L-Histidinol phosphate + 2-Oxoglutarate <=> 3-(Imidazol-4-yl)-2-oxopropyl phosphate + L-Glutamate (R03243, EC 2.6.1.9). Catalysed by histidinol-phosphate aminotransferase: hisC2 (BTHE68_02270), hisC1 (BTHE68_22610).
8) L-Histidinol phosphate => L-Histidinol. Reaction R03013.
9) L-Histidinol => L-Histidinal. L-Histidinol + NAD+ <=> L-Histidinal + NADH + H+ (R03012, EC 1.1.1.23). Catalysed by histidinol dehydrogenase: hisD_1 (BTHE68_22620).
10) L-Histidinal => L-Histidine. L-Histidinal + H2O + NAD+ <=> L-Histidine + NADH + H+ (R01163, EC 1.1.1.23). Catalysed by histidinol dehydrogenase: hisD_1.

## Histidine degradation, histidine => N-formiminoglutamate => glutamate (module M00045, complete in this genome)
1) L-Histidine => Urocanate. L-Histidine <=> Urocanate + Ammonia (R01168, EC 4.3.1.3). Catalysed by histidine ammonia-lyase: hutH_1 (BTHE68_30050), hutH_2 (BTHE68_42210).
2) Urocanate => 4-Imidazolone-5-propanoate. 4-Imidazolone-5-propanoate <=> Urocanate + H2O (R02914, EC 4.2.1.49). Catalysed by urocanate hydratase: hutU (BTHE68_29850).
3) 4-Imidazolone-5-propanoate => N-Formimino-L-glutamate. 4-Imidazolone-5-propanoate + H2O <=> N-Formimino-L-glutamate (R02288, EC 3.5.2.7). Catalysed by imidazolonepropionase: hutI (BTHE68_29860).
4) N-Formimino-L-glutamate => N-Formyl-L-glutamate. N-Formimino-L-glutamate + H2O <=> N-Formyl-L-glutamate + Ammonia (R02286, EC 3.5.3.13). Catalysed by formimidoylglutamate deiminase: BTHE68_30080.
5) N-Formyl-L-glutamate => L-Glutamate. N-Formyl-L-glutamate + H2O <=> Formate + L-Glutamate (R00525, EC 3.5.1.68). Catalysed by N-formylglutamate deformylase: hutG (BTHE68_30090).

## Further reactions
  L-Glutamate + L-Cysteine => gamma-L-Glutamyl-L-cysteine. ATP + L-Glutamate + L-Cysteine <=> ADP + Orthophosphate + gamma-L-Glutamyl-L-cysteine (R00894, EC 6.3.2.2). Catalysed by glutamate---cysteine ligase: gshA_1 (BTHE68_01800), gshA_2 (BTHE68_25760).
  L-Histidine => Hercynine. L-Histidine + 3 S-Adenosyl-L-methionine + H+ <=> Hercynine + 3 S-Adenosyl-L-homocysteine (R01169, EC 2.1.1.44). Catalysed by L-histidine Nalpha-methyltransferase: egtD (BTHE68_38980).
  Imidazole-4-acetaldehyde => Imidazole-4-acetate. Imidazole-4-acetaldehyde + NAD+ + H2O <=> Imidazole-4-acetate + NADH + H+ (R04065, EC 1.2.1.3). Catalysed by aldehyde dehydrogenase (NAD+): BTHE68_55240.

## Modules complete in this genome
  Histidine biosynthesis, PRPP => histidine (M00026)
  Histidine degradation, histidine => N-formiminoglutamate => glutamate (M00045)
